One subsystem of L_lactis_NZ9000 (DriesClose/Validation-PaRMMoSaHN), a genome-scale metabolic model of an organism or community that the file does not name: 3 reactions.

- 2 GSH + Insulin <-> Oxidized glutathione + Insulin dithiol in the cytosol. Glutathione:protein-disulfide oxidoreductase (EC 1.8.4.2), no gene assigned.
- Oxidized glutathione + Protein dithiol <-> 2 GSH + Protein disulfide in the cytosol. Glutathione:protein-disulfide oxidoreductase (EC 1.8.4.2), no gene assigned. KEGG R03915; MetaNetX MNXR100445.
- 2 GSH + glutaredoxin (oxidized) <-> Oxidized glutathione + glutaredoxin (reduced) in the cytosol. glutaredoxin reductase (EC 1.8.4.2), no gene assigned.

Subsystem: glutathione-glutaredoxin redox reactions